One subsystem of Path2Models BMID000000140700, a genome-scale metabolic model of Burkholderia pseudomallei (strain K96243): 4 reactions and 1 gene.
The model assigns no subsystems; reactions are grouped by the KEGG pathway of their KEGG reaction, so a group may be only a fragment of its pathway. Arrows are two-way because the pipeline did not curate directions.

- D-argininium(1+) + a 2-oxocarboxylate ⇌ 5-guanidino-2-oxopentanoate + a D-amino acid in the intracellular. D-Arginine:2-oxoglutarate aminotransferase (EC 2.6.1.21), encoded by BPSL0409.
- D-ornithinium(1+) + a 2-oxocarboxylate ⇌ 5-amino-2-oxopentanoic acid zwitterion + a D-amino acid in the intracellular. D-Ornithine:2-oxoglutarate aminotransferase (EC 2.6.1.21), encoded by BPSL0409.
- NH4(+) + 5-amino-2-oxopentanoic acid zwitterion + hydrogen peroxide ⇌ D-ornithinium(1+) + H2O + dioxygen in the intracellular. D-Ornithine:oxygen oxidoreductase (deaminating) (EC 1.4.3.3), encoded by BPSL0409.
- L-ornithinium(1+) ⇌ D-ornithinium(1+) in the intracellular. ornithine racemase (EC 5.1.1.10, 5.1.1.12, 5.1.1.9), no gene assigned.

Subsystem: D-Arginine and D-ornithine metabolism